Cell wall biosynthesis in Klebsiella pneumoniae subsp pneumoniae HS11286
Subsystem of AGORA2 Klebsiella pneumoniae subsp pneumoniae HS11286, a genome-scale metabolic model of Klebsiella pneumoniae subsp pneumoniae HS11286, version 2.01. It holds 41 reactions and 31 genes.
Reactions are grouped by the subsystem they have in other AGORA2 strains.

reaction | equation | compartment | EC | gene rule | PMID
R07384 | CMP + 2 H+ + Plasmenylethanolamine ⇌ 1-Alkenyl-2-acylglycerol + CDP-ethanolamine(1-) | cytoplasm | - | KPHS_08070 or KPHS_08070 | -
Ethanolamine ammonia-lyase | Ethanolamine → Acetaldehyde + Ammonium | cytoplasm | 4.3.1.7 | KPHS_38540 or KPHS_10440 or KPHS_10430 or KPHS_38530 or KPHS_20160 or KPHS_20160 | -
Ethanolamine phosphorylase | Ethanolamine + phosphate → (2-Aminoethyl)phosphonate + Hydrogen peroxide | cytoplasm | 4.99.1.- | KPHS_42540 or KPHS_41900 or KPHS_49060 | -
glucosamine-1-phosphate N-acetyltransferase | Acetyl-CoA + D-Glucosamine 1-phosphate → N-Acetyl-D-glucosamine 1-phosphate + CoA + H+ | cytoplasm | 2.3.1.157 | KPHS_53020 and KPHS_53020 | -
glutamine synthetase (uaaAgld) | ATP + Ammonium + Undecaprenyl-diphospho-N-acetylmuramoyl-(N-acetylglucosamine)-L-alanyl-D-glutamyl-L-lysyl-D-alanyl-D-alanine → ADP + H+ + phosphate + Undecaprenyl-diphospho-N-acetylmuramoyl-(N-acetylglucosamine)-L-alanyl-D-glutaminyl-L-lysyl-D-alanyl-D-alanine | cytoplasm | 6.3.1.2 | KPHS_00270 | -
Hexadecanoyl(palmitoyl)-glycerol-3-phosphate O-acyltransferase | Glycerol 3-phosphate + fa6coa,Iso-C16:0 CoA Isohexadecanoyl-CoA ⇌ 1-hexadecanoyl-sn-glycerol 3-phosphate + CoA | cytoplasm | - | KPHS_02640 or KPHS_02640 or (KPHS_19670 and KPHS_45920) | -
phosphoglucosamine mutase | D-Glucosamine 1-phosphate ⇌ D-Glucosamine 6-phosphate | cytoplasm | 5.4.2.10 | KPHS_47250 or KPHS_47250 | -
Stearoyl-glycerol-3-phosphate O-acyltransferase | Glycerol 3-phosphate + Stearoyl-CoA (n-C18:0CoA) → 1-octadecanoyl-sn-glycerol 3-phosphate + CoA | cytoplasm | - | KPHS_02640 or KPHS_02640 or (KPHS_45920 and KPHS_19670) | -
Tetradecanoyl-CoA(myristoyl)-glycerol-3-phosphate O-acyltransferase | Glycerol 3-phosphate + Tetradecanoyl-CoA (n-C14:0CoA) ⇌ 1-tetradecanoyl-sn-glycerol 3-phosphate + CoA | cytoplasm | - | KPHS_02640 or KPHS_02640 or (KPHS_45920 and KPHS_19670) | -
dTDP-4-amino-4,6-dideoxy-D-glucose transaminase | dTDP-4-dehydro-6-deoxy-alpha-D-glucose(2-) + L-glutamate → 2-Oxoglutarate + dTDP-4-amino-4,6-dideoxy-D-galactose | cytoplasm | 2.6.1.59 | KPHS_01380 | -
dTDP-4-amino-4,6-dideoxy-D-glucose acetyltransferase | Acetyl-CoA + dTDP-4-amino-4,6-dideoxy-D-galactose → CoA + dTDP-4-acetamido-4,6-dideoxy-D-galactose + H+ | cytoplasm | 2.3.1.210 | KPHS_01370 | -
DTDP-4-Dehydrorhamnose 3, 5-Epimerase | dTDP-4-dehydro-6-deoxy-alpha-D-glucose(2-) → dTDP-4-dehydro-6-deoxy-L-mannose(2-) | cytoplasm | 5.1.3.13 | KPHS_35550 or KPHS_35550 | -
myristoyl-lipoteichoic acid synthesis (n=24), linked, N-acetylglucosamine substituted | Myristoyllipoteichoic acid (n=24), linked, unsubstituted + 24 UDP-N-acetyl-alpha-D-glucosamine(2-) ⇌ 24 H+ + Myristoyllipoteichoic acid (n=24), linked, N-acetyl-D-glucosamine + 24 UDP | cytoplasm | 2.7.8.- | KPHS_01310 or KPHS_30420 | -
palmitoyl-lipoteichoic acid synthesis (n=24), linked, N-acetylglucosamine substituted | Palmitoyllipoteichoic acid (n=24), linked, unsubstituted + 24 UDP-N-acetyl-alpha-D-glucosamine(2-) ⇌ 24 H+ + Palmitoyllipoteichoic acid (n=24), linked, N-acetyl-D-glucosamine + 24 UDP | cytoplasm | 2.7.8.- | KPHS_01310 or KPHS_30420 | -
stearoyl-lipoteichoic acid synthesis (n=24), linked, N-acetylglucosamine substituted | Stearoyllipoteichoic acid (n=24), linked, unsubstituted + 24 UDP-N-acetyl-alpha-D-glucosamine(2-) ⇌ 24 H+ + Stearoyllipoteichoic acid (n=24), linked, N-acetyl-D-glucosamine + 24 UDP | cytoplasm | 2.7.8.- | KPHS_01310 or KPHS_30420 | -
anteisopentadecanoyl-lipoteichoic acid synthesis (n=24), linked, N-acetylglucosamine substituted | Anteisopentadecanoyllipoteichoic acid (n=24), linked, unsubstituted + 24 UDP-N-acetyl-alpha-D-glucosamine(2-) ⇌ Anteisopentadecanoyllipoteichoic acid (n=24), linked, N-acetyl-D-glucosamine + 24 H+ + 24 UDP | cytoplasm | 2.7.8.- | KPHS_01310 or KPHS_30420 | -
anteisoheptadecanoyl-lipoteichoic acid synthesis (n=24), linked, N-acetylglucosamine substituted | Anteisoheptadecanoyllipoteichoic acid (n=24), linked, unsubstituted + 24 UDP-N-acetyl-alpha-D-glucosamine(2-) ⇌ Anteisoheptadecanoyllipoteichoic acid (n=24), linked, N-acetyl-D-glucosamine + 24 H+ + 24 UDP | cytoplasm | 2.7.8.- | KPHS_01310 or KPHS_30420 | -
isotetradecanoyl-lipoteichoic acid synthesis (n=24), linked, N-acetylglucosamine substituted | Isotetradecanoyllipoteichoic acid (n=24), linked, unsubstituted + 24 UDP-N-acetyl-alpha-D-glucosamine(2-) ⇌ 24 H+ + Isotetradecanoyllipoteichoic acid (n=24), linked, N-acetyl-D-glucosamine + 24 UDP | cytoplasm | 2.7.8.- | KPHS_30420 or KPHS_01310 | -
isopentadecanoyl-lipoteichoic acid synthesis (n=24), linked, N-acetylglucosamine substituted | Isopentadecanoyllipoteichoic acid (n=24), linked, unsubstituted + 24 UDP-N-acetyl-alpha-D-glucosamine(2-) ⇌ 24 H+ + Isopentadecanoyllipoteichoic acid (n=24), linked, N-acetyl-D-glucosamine + 24 UDP | cytoplasm | 2.7.8.- | KPHS_01310 or KPHS_30420 | -
isohexadecanoyl-lipoteichoic acid synthesis (n=24), linked, N-acetylglucosamine substituted | Isohexadecanoyllipoteichoic acid (n=24), linked, unsubstituted + 24 UDP-N-acetyl-alpha-D-glucosamine(2-) ⇌ 24 H+ + Isohexadecanoyllipoteichoic acid (n=24), linked, N-acetyl-D-glucosamine + 24 UDP | cytoplasm | 2.7.8.- | KPHS_01310 or KPHS_30420 | -
isoheptadecanoyl-lipoteichoic acid synthesis (n=24), linked, N-acetylglucosamine substituted | Isoheptadecanoyllipoteichoic acid (n=24), linked, unsubstituted + 24 UDP-N-acetyl-alpha-D-glucosamine(2-) ⇌ 24 H+ + Isoheptadecanoyllipoteichoic acid (n=24), linked, N-acetyl-D-glucosamine + 24 UDP | cytoplasm | 2.7.8.- | KPHS_30420 or KPHS_01310 | -
Teichoic acid D-alanine substituted export | Peptidoglycan polymer (n-1 subunits) + Prenol-45n teichoic acid-alanine substituted ⇌ glycerol teichoic acid (n=45), linked, D-ala substituted + Undecaprenyl phosphate | cytoplasm | - | unknown gene and KPHS_35490 | -
UDP-N-acetylglucosamine:undecaprenylphosphate N-acetylglucosamine -1-phosphate transferase | UDP-N-acetyl-alpha-D-glucosamine(2-) + Undecaprenyl phosphate → UMP + Undecaprenyl diphospho N-acetyl-glucosamine | cytoplasm | 2.7.8.33 | KPHS_01310 or KPHS_30420 | -
phospho-N-acetylmuramoyl-pentapeptide-transferase (gamma-glutamate) | UDP-N-acetylmuramoyl-L-alanyl-gamma-D-glutamyl-L-lysyl-D-alanyl-D-alanine + Undecaprenyl phosphate → Undecaprenyl-diphospho-N-acetylmuramoyl-L-alanyl-gamma-D-glutamyl-L-lysyl-D-alanyl-D-alanine + UMP | cytoplasm | 2.7.8.13 | KPHS_08070 or KPHS_08070 | -
UDP-N-acetylglucosamine-N-acetylmuramyl-(pentapeptide)pyrophosphoryl-undecaprenol N-acetylglucosamine transferase | Undecaprenyl-diphospho-N-acetylmuramoyl-L-alanyl-gamma-D-glutamyl-L-lysyl-D-alanyl-D-alanine + UDP-N-acetyl-alpha-D-glucosamine(2-) → H+ + Undecaprenyl-diphospho-N-acetylmuramoyl-(N-acetylglucosamine)-L-alanyl-gamma-D-glutamyl-L-lysyl-D-alanyl-D-alanine + UDP | cytoplasm | 2.4.1.227 | KPHS_08100 | -
glutamine synthetase (uaaGgla) | ATP + Ammonium + Undecaprenyl-diphospho-N-acetylmuramoyl-(N-acetylglucosamine)-L-alanyl-gamma-D-glutamyl-L-lysyl-D-alanyl-D-alanine → ADP + H+ + phosphate + Undecaprenyl-diphospho-N-acetylmuramoyl-(N-acetylglucosamine)-L-alanyl-D-isoglutaminyl-L-lysyl-D-alanyl-D-alanine | cytoplasm | 6.3.1.2 | KPHS_00270 | -
phospho-N-acetylmuramoyl-pentapeptide-transferase (meso-2,6-diaminopimelate) | Undecaprenyl phosphate + UDP-N-acetylmuramoyl-L-alanyl-D-glutamyl-meso-2,6-diaminopimeloyl-D-alanyl-D-alanine → Undecaprenyl-diphospho-N-acetylmuramoyl-L-alanyl-D-glutamyl-meso-2,6-diaminopimeloyl-D-alanyl-D-alanine + UMP | cytoplasm | 2.7.8.13 | KPHS_08070 or KPHS_08070 | -
UDP-N-acetylglucosamine-N-acetylmuramyl-(pentapeptide)pyrophosphoryl-undecaprenol N-acetylglucosamine transferase | UDP-N-acetyl-alpha-D-glucosamine(2-) + Undecaprenyl-diphospho-N-acetylmuramoyl-L-alanyl-D-glutamyl-meso-2,6-diaminopimeloyl-D-alanyl-D-alanine → H+ + Undecaprenyl-diphospho-N-acetylmuramoyl-(N-acetylglucosamine)-L-ala-D-glu-meso-2,6-diaminopimeloyl-D-ala-D-ala + UDP | cytoplasm | 2.4.1.227 | KPHS_08100 | -
glutamine synthetase (uaagmda) | ATP + Ammonium + Undecaprenyl-diphospho-N-acetylmuramoyl-(N-acetylglucosamine)-L-ala-D-glu-meso-2,6-diaminopimeloyl-D-ala-D-ala → ADP + H+ + phosphate + Undecaprenyl-diphospho-N-acetylmuramoyl-(N-acetylglucosamine)-L-alanyl-D-glutaminyl-meso-2,6-diaminopimeloyl-D-alanyl-D-alanine | cytoplasm | 6.3.1.2 | KPHS_00270 | -
Peptidoglycan subunit synthesis | Peptidoglycan polymer (n-1 subunits) + H+ + Undecaprenyl-diphospho-N-acetylmuramoyl-(N-acetylglucosamine)-L-ala-D-glu-meso-2,6-diaminopimeloyl-D-ala-D-ala → Peptidoglycan polymer (n subunits) + CO2 + Undecaprenyl diphosphate | cytoplasm | - | KPHS_08970 or KPHS_49180 | -
undecaprenyl-diphosphatase | H2O + Undecaprenyl diphosphate → H+ + phosphate + Undecaprenyl phosphate | cytoplasm | 3.6.1.27 | KPHS_45900 | -
Teichoic acid glucose substituted export | Peptidoglycan polymer (n-1 subunits) + Prenol-45n teichoic acid-glucose substituted ⇌ glycerol teichoic acid (n=45), linked, glucose substituted + Undecaprenyl phosphate | cytoplasm | - | KPHS_35490 and unknown gene | -
Teichoic acid unsubstituted export | Peptidoglycan polymer (n-1 subunits) + Prenol-45n teichoic acid ⇌ glycerol teichoic acid (n=45), linked, unsubstituted + Undecaprenyl phosphate | cytoplasm | - | KPHS_35490 and unknown gene | -
UDP-N-acetylenolpyruvoylglucosamine reductase | H+ + NADPH + UDP-N-acetyl-3-O-(1-carboxyvinyl)-D-glucosamine → NADP+ + UDP-N-acetylmuramate | cytoplasm | 1.1.1.158 | KPHS_01910 or KPHS_01910 | -
UDP-N-acetylmuramoyl-L-alanine synthetase | L-alanine + ATP + UDP-N-acetylmuramate → ADP + H+ + phosphate + UDP-N-acetylmuramoyl-L-alanine | cytoplasm | 6.3.2.8 | KPHS_08120 | -
UDP-N-acetylmuramoyl-L-alanyl-D-glutamate synthetase | ATP + D-Glutamate + UDP-N-acetylmuramoyl-L-alanine → ADP + H+ + phosphate + UDP-N-acetylmuramoyl-L-alanyl-D-glutamate | cytoplasm | 6.3.2.9 | KPHS_08080 | -
UDP-N-acetylmuramoyl-L-alanyl-D-glutamate:L-lysine ligase | ATP + L-lysine + UDP-N-acetylmuramoyl-L-alanyl-D-glutamate ⇌ ADP + H+ + phosphate + UDP-N-acetylmuramoyl-L-alanyl-alpha-D-glutamyl-L-lysine | cytoplasm | - | KPHS_44110 | -
UDP-N-acetylmuramoyl-L-alanyl-D-glutamyl-meso-2,6-diaminopimelate synthetase | meso-2,6-Diaminoheptanedioate + ATP + UDP-N-acetylmuramoyl-L-alanyl-D-glutamate → ADP + H+ + phosphate + UDP-N-acetylmuramoyl-L-alanyl-D-gamma-glutamyl-meso-2,6-diaminopimelate | cytoplasm | 6.3.2.13 | KPHS_08050 or KPHS_08050 | -
UDP-N-acetylmuramoyl-L-alanyl-D-glutamyl-meso-2,6-diaminopimeloyl-D-alanyl-D-alanine synthetase | D-Alanyl-D-alanine + ATP + UDP-N-acetylmuramoyl-L-alanyl-D-gamma-glutamyl-meso-2,6-diaminopimelate → ADP + H+ + phosphate + UDP-N-acetylmuramoyl-L-alanyl-D-glutamyl-meso-2,6-diaminopimeloyl-D-alanyl-D-alanine | cytoplasm | 6.3.2.15 | - | -
UDP-N-acetylmuramate:NADP+ oxidoreductase | H+ + NADH + UDP-N-acetyl-3-O-(1-carboxyvinyl)-D-glucosamine → NAD+ + UDP-N-acetylmuramate | cytoplasm | - | KPHS_01910 | -
Undecaprenyl diphosphate synthase | Farnesyl diphosphate + 8 Isopentenyl diphosphate → 8 Diphosphate + Undecaprenyl diphosphate | cytoplasm | 2.5.1.31 | KPHS_09210 | -

Genes: KPHS_01310, KPHS_30420, KPHS_44110, KPHS_08070, KPHS_38540, KPHS_10440, KPHS_10430, KPHS_38530, KPHS_20160, KPHS_42540, KPHS_41900, KPHS_49060, KPHS_53020, KPHS_00270, KPHS_02640, KPHS_19670, KPHS_45920, KPHS_08970, KPHS_49180, KPHS_47250, KPHS_01370, KPHS_01380, KPHS_35550, KPHS_35490, KPHS_08050, KPHS_08100, KPHS_08080, KPHS_08120, KPHS_01910, KPHS_45900, KPHS_09210